# Steroid degradation - Erythrobacter sp. SDW2
KEGG pathway erys00984
Organism: Erythrobacter sp. SDW2 (Prokaryotes > Bacteria > Alphaproteobacteria > Erythrobacter)
Genes are placed on KEGG's reference pathway by orthology. The organism may not use every step.
Only part of this genome's gene assignments is listed here.
Class: Metabolism > Xenobiotics biodegradation and metabolism

Reactions
3-[(3aS,4S,5R,7aS)-5-Hydroxy-7a-methyl-1-oxooctahydro-1H-inden-4-yl]-3-oxopropanoyl-CoA => Acetyl-CoA + (3aS,4S,5R,7aS)-5-Hydroxy-7a-methyl-1-oxooctahydro-1H-indene-4-carboxyl-CoA. 3-[(3aS,4S,5R,7aS)-5-Hydroxy-7a-methyl-1-oxooctahydro-1H-inden-4-yl]-3-oxopropanoyl-CoA + CoA <=> (3aS,4S,5R,7aS)-5-Hydroxy-7a-methyl-1-oxooctahydro-1H-indene-4-carboxyl-CoA + Acetyl-CoA (R13479, EC 2.3.1.16). Catalysed by acetyl-CoA acyltransferase: LY632_03520, LY632_12775.
9-Carboxy-6-methyl-3,7-dioxononanoyl-CoA => Acetyl-CoA + 7-Carboxy-4-methyl-5-oxoheptanoyl-CoA. 9-Carboxy-6-methyl-3,7-dioxononanoyl-CoA + CoA <=> 7-Carboxy-4-methyl-5-oxoheptanoyl-CoA + Acetyl-CoA (R13483, EC 2.3.1.16). Catalysed by acetyl-CoA acyltransferase: LY632_03520, LY632_12775.
3,24-Dioxocholest-4-en-26-oyl-CoA => Propanoyl-CoA + 3-Oxochol-4-en-24-oyl-CoA. 3,24-Dioxocholest-4-en-26-oyl-CoA + CoA <=> 3-Oxochol-4-en-24-oyl-CoA + Propanoyl-CoA (R13467, EC 2.3.1.16). Catalysed by acetyl-CoA acyltransferase: LY632_03520, LY632_12775.
3,22-Dioxochol-4-en-24-oyl-CoA => Acetyl-CoA + 3-Oxopregnene-20-carboxyl-CoA. 3,22-Dioxochol-4-en-24-oyl-CoA + CoA <=> 3-Oxopregnene-20-carboxyl-CoA + Acetyl-CoA (R13471, EC 2.3.1.16). Catalysed by acetyl-CoA acyltransferase: LY632_03520, LY632_12775.
